One subsystem of filtered-Reactions.tbl (DriesClose/Validation-PaRMMoSaHN), a genome-scale metabolic model of an organism or community that the file does not name: 4 reactions and 2 genes.

- NH3 + ATP + L-Glutamate -> H+ + ADP + Phosphate + L-Glutamine in the cytosol. L-Glutamate:ammonia ligase (ADP-forming) (EC 6.3.1.2), encoded by KMAKEL_01125. KEGG R00253; MetaNetX MNXR100024.
- L-Aspartate -> NH3 + Fumarate in the cytosol. L-Aspartate ammonia-lyase (EC 4.3.1.1), encoded by KMAKEL_05965. KEGG R00490; MetaNetX MNXR96099.
- NH3 + ATP + Undecaprenyl-diphospho-N-acetylmuramoyl-(N-acetylglucosamine)-L-alanyl-D-glutamyl-L-lysyl-D-alanyl-D-alanine -> H+ + ADP + Phosphate + Undecaprenyl-diphospho-N-acetylmuramoyl-(N-acetylglucosamine)-L-alanyl-D-glutaminyl-L-lysyl-D-alanyl-D-alanine in the cytosol. glutamine synthetase, putative (EC 6.3.1.2), encoded by KMAKEL_01125.
- NH3 + ATP + Undecaprenyl-diphospho-N-acetylmuramoyl--N-acetylglucosamine-L-ala-D-glu-meso-2-6-diaminopimeloyl-D-ala-D-ala -> H+ + ADP + Phosphate + Undecaprenyl-diphospho-N-acetylmuramoyl-(N-acetylglucosamine)-L-alanyl-D-glutaminyl-meso-2,6-diaminopimeloyl-D-alanyl-D-alanine in the cytosol. glutamine synthetase, putative (EC 6.3.1.2), encoded by KMAKEL_01125.

Genes: KMAKEL_01125, KMAKEL_05965

Subsystem: L-aspartate degradation II (aerobic)